One subsystem of pcm.v1 (emilpaulitz/PCM), a genome-scale metabolic model of Arabidopsis thaliana: 3 reactions and 4 genes.

reaction | equation | compartment | EC | gene rule | PMID
ATP:deoxyadenosine 5'-phosphotransferase | Adenosine 5-triphosphate + Deoxyadenosine → Adenosine 5-diphosphate + H+, proton + dAMP | chloroplast | - | - | -
ATP:dAMP phosphotransferase | Adenosine 5-triphosphate + dAMP ⇌ Adenosine 5-diphosphate + dADP | chloroplast | - | AT2G39270 [At2g39270] or AMK2 [At5g47840] or ADK [At2g37250] or AT5G35170 [At5g35170] | -
ATP:deoxyguanosine 5'-phosphotransferase | Adenosine 5-triphosphate + H+, proton + Deoxyguanosine → Adenosine 5-diphosphate + dGMP | chloroplast | - | - | -

Subsystem: Purine metabolism,Nucleotide metabolism,MetaCyc:purine deoxyribonucleosides salvage